Cardiolipin Biosynthesis CL(i-12:0/i-16:0/i-16:0/21:0) (SMP0442741)

Organism: Homo sapiens
Category: Metabolite Pathway / Metabolic

Description
Cardiolipin (CL) is an important component of the inner mitochondrial membrane where it constitutes about 20% of the total lipid composition. It is essential for the optimal function of numerous enzymes that are involved in mitochondrial energy metabolism (Wikipedia). Cardiolipin biosynthesis occurs mainly in the mitochondria, but there also exists an alternative synthesis route for CDP-diacylglycerol that takes place in the endoplasmic reticulum. This second route may supplement this pathway. All membrane-localized enzymes are coloured dark green in the image. First, dihydroxyacetone phosphate (or glycerone phosphate) from glycolysis is used by the cytosolic enzyme glycerol-3-phosphate dehydrogenase [NAD(+)] to synthesize sn-glycerol 3-phosphate. Second, the mitochondrial outer membrane enzyme glycerol-3-phosphate acyltransferase esterifies an acyl-group to the sn-1 position of sn-glycerol 3-phosphate to form 1-acyl-sn-glycerol 3-phosphate (lysophosphatidic acid or LPA). Third, the enzyme 1-acyl-sn-glycerol-3-phosphate acyltransferase converts LPA into phosphatidic acid (PA or 1,2-diacyl-sn-glycerol 3-phosphate) by esterifying an acyl-group to the sn-2 position of the glycerol backbone. PA is then transferred to the inner mitochondrial membrane to continue cardiolipin synthesis. Fourth, magnesium-dependent phosphatidate cytidylyltransferase catalyzes the conversion of PA into CDP-diacylglycerol. Fifth, CDP-diacylglycerol--glycerol-3-phosphate 3-phosphatidyltransferase synthesizes phosphatidylglycerophosphate (PGP). Sixth, phosphatidylglycerophosphatase and protein-tyrosine phosphatase dephosphorylates PGP to form phosphatidylglycerol (PG). Last, cardiolipin synthase catalyzes the synthesis of cardiolipin by transferring a phosphatidyl group from a second CDP-diacylglycerol to PG. It requires a divalent metal cation cofactor.

References
PMID 16678169, PMID 21173190, PMID 22409430, PMID 18238778, PMID 16460752, PMID 24549054, PMID 7772607, PMID 14702039, PMID 17974005